Aliivibrio_sp_S50_bc45_testmultiplegenomes (TheMEMOLab/SalmonMicrobialGenomeAtlas_SMGA): Purine synthesis
Organism: an organism or community that the file does not name
15 reactions and 16 genes.

reaction | equation | compartment | EC | gene rule | PMID
ADSL1r: adenylsuccinate lyase | N6-(1,2-Dicarboxyethyl)-AMP <-> AMP + Fumarate | cytosol | 4.3.2.2 | Aliivibrio_sp._S50_bc45__testmultiplegenomes.RAST.CDS.2491 or Aliivibrio_sp._S50_bc45__testmultiplegenomes.RAST.CDS.2491 | -
ADSL2r: adenylosuccinate lyase | (S)-2-[5-Amino-1-(5-phospho-D-ribosyl)imidazole-4-carboxamido]succinate <-> 5-Amino-1-(5-Phospho-D-ribosyl)imidazole-4-carboxamide + Fumarate | cytosol | 4.3.2.2 | Aliivibrio_sp._S50_bc45__testmultiplegenomes.RAST.CDS.2491 | -
AICART: Phosphoribosylaminoimidazolecarboxamide Formyltransferase | 10-Formyltetrahydrofolate + 5-Amino-1-(5-Phospho-D-ribosyl)imidazole-4-carboxamide <-> 5-Formamido-1-(5-phospho-D-ribosyl)imidazole-4-carboxamide + 5,6,7,8-Tetrahydrofolate | cytosol | 2.1.2.3 | Aliivibrio_sp._S50_bc45__testmultiplegenomes.RAST.CDS.360 or Aliivibrio_sp._S50_bc45__testmultiplegenomes.RAST.CDS.361 | -
IMPC: IMP Cyclohydrolase | H2O + IMP <-> 5-Formamido-1-(5-phospho-D-ribosyl)imidazole-4-carboxamide | cytosol | 2.1.2.3, 3.5.4.10 | Aliivibrio_sp._S50_bc45__testmultiplegenomes.RAST.CDS.361 or Aliivibrio_sp._S50_bc45__testmultiplegenomes.RAST.CDS.360 | -
AICAMPRT: 1-(5-Phosphoribosyl)-5-amino-4-imidazolecarboxamide:pyrophosphate phosphoribosyltransferase | 5-Amino-4-imidazolecarboxyamide + 5-Phospho-alpha-D-ribose 1-diphosphate -> 5-Amino-1-(5-Phospho-D-ribosyl)imidazole-4-carboxamide + H+ + Diphosphate | cytosol | - | Aliivibrio_sp._S50_bc45__testmultiplegenomes.RAST.CDS.2392 | -
AIRC3: phosphoribosylaminoimidazole carboxylase (mutase rxn) | 5-amino-1-(5-phospho-D-ribosyl)imidazole-4-carboxylate <-> 5-phosphoribosyl-5-carboxyaminoimidazole | cytosol | 5.4.99.18 | Aliivibrio_sp._S50_bc45__testmultiplegenomes.RAST.CDS.495 | -
GLUPRT: Glutamine Phosphoribosyldiphosphate Amidotransferase | L-glutamine + H2O + 5-Phospho-alpha-D-ribose 1-diphosphate -> L-glutamate + Diphosphate + 5-Phospho-beta-D-ribosylamine | cytosol | 2.4.2.14 | Aliivibrio_sp._S50_bc45__testmultiplegenomes.RAST.CDS.2396 | -
PRAGS: phosphoribosylglycinamide synthetase | ATP + Glycine + 5-Phospho-beta-D-ribosylamine -> ADP + N1-(5-Phospho-D-ribosyl)glycinamide + H+ + phosphate | cytosol | - | Aliivibrio_sp._S50_bc45__testmultiplegenomes.RAST.CDS.362 | -
GARFTi: phosphoribosylglycinamide formyltransferase, irreversible | 10-Formyltetrahydrofolate + N1-(5-Phospho-D-ribosyl)glycinamide -> N2-Formyl-N1-(5-phospho-D-ribosyl)glycinamide + H+ + 5,6,7,8-Tetrahydrofolate | cytosol | - | Aliivibrio_sp._S50_bc45__testmultiplegenomes.RAST.CDS.2651 | -
PRFGS: Phosphoribosylformylglycinamidine Synthase | ATP + N2-Formyl-N1-(5-phospho-D-ribosyl)glycinamide + L-glutamine + H2O -> ADP + 2-(Formamido)-N1-(5-phospho-D-ribosyl)acetamidine + L-glutamate + H+ + phosphate | cytosol | 6.3.5.3 | Aliivibrio_sp._S50_bc45__testmultiplegenomes.RAST.CDS.1177 and Aliivibrio_sp._S50_bc45__testmultiplegenomes.RAST.CDS.1177 | -
PRAIS: phosphoribosylaminoimidazole synthase | ATP + 2-(Formamido)-N1-(5-phospho-D-ribosyl)acetamidine -> ADP + 5-amino-1-(5-phospho-D-ribosyl)imidazole + 2 H+ + phosphate | cytosol | 6.3.3.1 | Aliivibrio_sp._S50_bc45__testmultiplegenomes.RAST.CDS.2650 | -
AIRC2: phosphoribosylaminoimidazole carboxylase | 5-amino-1-(5-phospho-D-ribosyl)imidazole + ATP + Bicarbonate -> 5-phosphoribosyl-5-carboxyaminoimidazole + ADP + H+ + phosphate | cytosol | 6.3.4.18 | Aliivibrio_sp._S50_bc45__testmultiplegenomes.RAST.CDS.496 | -
GART: GAR transformylase-T | ATP + Formate + N1-(5-Phospho-D-ribosyl)glycinamide -> ADP + N2-Formyl-N1-(5-phospho-D-ribosyl)glycinamide + H+ + phosphate | cytosol | 2.1.2, 2.1.2.- | Aliivibrio_sp._S50_bc45__testmultiplegenomes.RAST.CDS.2112 | -
INSK: Insosine Kinase | ATP + Inosine -> ADP + H+ + IMP | cytosol | 2.7.1.73 | Aliivibrio_sp._S50_bc45__testmultiplegenomes.RAST.CDS.1460 or Aliivibrio_sp._S50_bc45__testmultiplegenomes.RAST.CDS.4194 | -
PRASCSi: phosphoribosylaminoimidazolesuccinocarboxamide synthase | 5-amino-1-(5-phospho-D-ribosyl)imidazole-4-carboxylate + L-aspartate + ATP -> (S)-2-[5-Amino-1-(5-phospho-D-ribosyl)imidazole-4-carboxamido]succinate + ADP + H+ + phosphate | cytosol | 6.3.2.6 | Aliivibrio_sp._S50_bc45__testmultiplegenomes.RAST.CDS.2125 or Aliivibrio_sp._S50_bc45__testmultiplegenomes.RAST.CDS.2124 | -